One subsystem of Path2Models BMID000000142559, a genome-scale metabolic model of Clostridium acidurici (strain ATCC 7906 / DSM 604 / KCTC 5404 / 9a): 1 reaction and 1 gene.
The model assigns no subsystems; reactions are grouped by the KEGG pathway of their KEGG reaction, so a group may be only a fragment of its pathway. Arrows are two-way because the pipeline did not curate directions.

- Dimethylallyl diphosphate + polynucleotide <-> diphosphate(3-) + tRNA containing 6-isopentenyladenosine in the intracellular. delta2-isopentenyl-diphosphate:tRNA isopentenyltransferase (EC 2.5.1.75, 2.5.1.8), encoded by Curi_c15190. KEGG R01122.

Subsystem: Zeatin biosynthesis